Lactobacillus iners AB-1 (Tjmoutinho/Lactobacillus): Fructose and mannose metabolism
Organism: Lactobacillus iners
5 reactions and 4 genes.
The model file names no subsystems; reactions are grouped by the subsystem or pathway that their identifiers have in BiGG, VMH, KEGG or MetaCyc, so a group may be only a fragment of its pathway.

1. ATP:6-deoxy-L-galactose 1-phosphotransferase, EC 2.7.1.52
   ATP + L-Fucose ⇌ ADP + H+ + L-Fucose 1-phosphate  (cytosol)
   Genes: 713605_._5_._peg_._836

2. ATP:D-fructose 1-phosphotransferase, EC 2.7.1.3
   ATP + D-Fructose ⇌ ADP + H+ + D-fructose-1-phosphate  (cytosol)
   Genes: 713605_._5_._peg_._689

3. ATP:D-fructose-1-phosphate 6-phosphotransferase, EC 2.7.1.56
   ATP + D-fructose-1-phosphate ⇌ ADP + H+ + D-fructose-1,6-bisphosphate  (cytosol)
   Genes: 713605_._5_._peg_._836

4. D-Fructose 1-phosphate D-glyceraldehyde-3-phosphate-lyase, EC 4.1.2.13
   D-fructose-1-phosphate ⇌ Glycerone-phosphate + D-Glyceraldehyde  (cytosol)
   Genes: 713605_._5_._peg_._472

5. L-Rhamnulose-1-phosphate lactaldehyde-lyase, EC 4.1.2.19
   L-Rhamnulose 1-phosphate ⇌ Glycerone-phosphate + L-Lactaldehyde  (cytosol)
   Genes: 713605_._5_._peg_._803